AGORA2 Staphylococcus aureus subsp aureus IS 189: Tetrahydrobiopterin metabolism
Organism: Staphylococcus aureus subsp aureus IS 189
3 reactions and 2 genes.

1. 6, 7-Dihydropteridine Reductase (DHPR), EC 1.5.1.34
   6,7-dihydrobiopterin + H+ + NADH => NAD+ + 5,6,7,8-tetrahydrobiopterin  (cytosol)
   Genes: IS189_1453

2. GTP Cyclohydrolase I (GTPCI), EC 3.5.4.16
   GTP + H2O => 7,8-dihydroneopterin 3-triphosphate(4-) + Formate + H+  (cytosol)
   Genes: 904787.3.2218_2.peg

3. NADPH:6, 7-Dihydropteridine Oxidoreductase Ec:1.5.1.34 (r0398)
   6,7-dihydrobiopterin + H+ + NADPH => NADP+ + 5,6,7,8-tetrahydrobiopterin  (cytosol)
   Genes: IS189_1453